One subsystem of SRR9220547.asm1 (Gibbons-Lab/2021_microbiome_course_data), a genome-scale metabolic model of an organism or community that the file does not name: 18 reactions and 24 genes.
The model file names no subsystems; reactions are grouped by the subsystem or pathway that their identifiers have in BiGG, VMH, KEGG or MetaCyc, so a group may be only a fragment of its pathway.

reaction | equation | compartment | EC | gene rule | PMID
ATP synthase (four protons for one ATP) (periplasm) | ADP [cytosol] + 4 H+ [periplasm] + Phosphate [cytosol] ⇌ ATP [cytosol] + H2O [cytosol] + 3 H+ [cytosol] | several | 3.6.3.14 | (k141_570_2 and k141_570_3 and k141_570_8) or (k141_570_2 and k141_570_3 and k141_570_7 and k141_570_8) or (k141_570_2 and k141_570_3 and k141_570_4 and k141_570_7 and k141_570_8) | -
Calcium transport via ABC system | ATP [cytosol] + Calcium [extracellular space] + H2O [cytosol] → ADP [cytosol] + Calcium [cytosol] + H+ [cytosol] + Phosphate [cytosol] | several | 3.6.3.8 | k141_309_135 or k141_483_7 | -
Cytochrome oxidase bd (ubiquinol-8: 2 protons) | 2 H+ [cytosol] + 0.5 O2 [cytosol] + Ubiquinol-8 [cytosol] → H2O [cytosol] + 2 H+ [extracellular space] + Ubiquinone-8 [cytosol] | several | - | k141_303_16 | -
Cytochrome c oxidase aa3  2 protons1 electron    periplasm | 2 Ferrocytochrome c C42H53FeN8O6S2 [cytosol] + 2 H+ [cytosol] + 0.5 O2 [cytosol] → 2 Ferricytochrome c C42H52FeN8O6S2 [cytosol] + H2O [cytosol] + 2 H+ [periplasm] | several | - | - | -
Glycerol-3-phosphate dehydrogenase (ubiquinone-8) | Glycerol 3-phosphate + Ubiquinone-8 → Dihydroxyacetone phosphate + Ubiquinol-8 | cytosol | - | k141_483_75 | -
L-Lactate dehydrogenase (ubiquinone) | L-Lactate + Ubiquinone-8 → Pyruvate + Ubiquinol-8 | cytosol | 1.1.2.3 | k141_168_66 or k141_477_57 | -
Pyruvate oxidase | H2O + Pyruvate + Ubiquinone-8 → Acetate + CO2 + Ubiquinol-8 | cytosol | - | k141_1008_5 | -
NADH dehydrogenase (ubiquinone-8 ) | H+ + NADH + Ubiquinone-8 → NAD+ + Ubiquinol-8 | cytosol | - | k141_483_72 | -
NADPH Quinone Reductase (Ubiquinone-8) | H+ + NADPH + Ubiquinone-8 → NADP+ + Ubiquinol-8 | cytosol | - | k141_1428_69 | -
NAD transhydrogenase | NAD+ + NADPH → NADH + NADP+ | cytosol | 1.6.1.1, 1.6.1.2, 1.6.1.3 | k141_684_33 | -
Nitrite Reductase (NADH) | 5 H+ + 3 NADH + Nitrite → 2 H2O + 3 NAD+ + Ammonium | cytosol | 1.7.1.15, 1.7.1.4 | k141_477_17 or k141_483_72 or k141_779_22 | -
Quinol monooxygenase (Ubiquinol-8) | 2 O2 + Ubiquinol-8 → 2 H+ + 2 Superoxide anion + Ubiquinone-8 | cytosol | - | - | -
Succinate dehyrdogenase | FADH2 + Ubiquinone-8 → FAD + Ubiquinol-8 | cytosol | - | k141_684_16 | -
Succinate dehydrogenase (irreversible) | Ubiquinone-8 + Succinate → Fumarate + Ubiquinol-8 | cytosol | - | k141_684_16 | -
Thioredoxin reductase (NADPH) | H+ + NADPH + Oxidized thioredoxin → NADP+ + Reduced thioredoxin | cytosol | 1.6.4.5, 1.8.1.9 | k141_1235_5 or k141_1428_58 or k141_168_48 or k141_863_5 or (k141_1428_58 and k141_168_48) or (k141_168_48 and k141_863_5) | -
Cytochrome oxidase bd (menaquinol-8: 2 protons) (periplasm) | 2 H+ [cytosol] + Menaquinol 8 [cytosol] + 0.5 O2 [cytosol] → H2O [cytosol] + 2 H+ [periplasm] + Menaquinone 8 [cytosol] | several | - | k141_1321_28 and k141_309_52 | -
Glycerol-3-phosphate dehydrogenase (menaquinone-8) | Glycerol 3-phosphate + Menaquinone 8 → Dihydroxyacetone phosphate + Menaquinol 8 | cytosol | - | k141_483_75 | -
L-Lactate dehydrogenase (menaquinone) | L-Lactate + Menaquinone 8 → Menaquinol 8 + Pyruvate | cytosol | 1.1.2.3 | k141_477_57 | -

Subsystem: Oxidative Phosphorylation